# Polymyxin Resistance (SMP0501526, PW527294)

Organism: Escherichia coli E24377A
Category: Metabolite Pathway / Metabolic
Propagated by homology from SMP0002065

## Summary
UDP-glucuronic acid compound undergoes a NAD dependent reaction through a bifunctional polymyxin resistance protein to produce UDP-Beta-L-threo-pentapyranos-4-ulose. This compound then reacts with L-glutamic acid through a UDP-4-amino-4-deoxy-L-arabinose--oxoglutarate aminotransferase to produce an oxoglutaric acid and UDP-4-amino-4-deoxy-beta-L-arabinopyranose The latter compound interacts with a N10-formyl-tetrahydrofolate through a bifunctional polymyxin resistance protein ArnA, resulting in a tetrahydrofolate, a hydrogen ion and a UDP-4-deoxy-4-formamido-beta-L-arabinopyranose, which in turn reacts with a product of the methylerythritol phosphate and polysoprenoid biosynthesis pathway, di-trans,octa-cis-undecaprenyl phosphate to produce a 4-deoxy-4-formamido-alpha-L-arabinopyranosyl ditrans, octacis-undecaprenyl phosphate. The compound 4-deoxy-4-formamido-alpha-L-arabinopyranosyl ditrans, octacis-undecaprenyl phosphate hypothetically reacts with water and results in the release of a formic acid and 4-amino-4-deoxy-α-L-arabinopyranosyl ditrans,octacis-undecaprenyl phosphate which in turn reacts with a KDO2-lipid A through a 4-amino-4-deoxy-L-arabinose transferase resulting in the release of a di-trans,octa-cis-undecaprenyl phosphate and a L-Ara4N-modified KDO2-Lipid A

## References
PMID 11706007, PMID 9205837, PMID 9278503, PMID 16738553, PMID 15695810, PMID 11535604